Cholesterol biosynthesis 2 in Homo sapiens
Subsystem of NCI_H226 (SysBioChalmers/EnzymeConstrained_humanModels), a genome-scale metabolic model of Homo sapiens. It holds 4 reactions and 3 genes.

1. HMR_1533, EC 1.3.1.72
   5alpha-cholesta-7,24-dien-3beta-ol + H+ + NADPH → lathosterol + NADP+  (cytosol)
   Genes: DHCR24
   Evidence: PMID 7946524

2. HMR 1557, EC 1.14.21.6
   H+ + lathosterol + NADH + O2 → 2 H2O + NAD+ + provitamin D3  (cytosol)
   Genes: SC5D
   Evidence: PMID 11731337, 7946524

3. Cholesterol:NADP+ Delta7-Oxidoreductase, EC 1.3.1.21
   H+ + NADPH + provitamin D3 → cholesterol + NADP+  (cytosol)
   Genes: DHCR7
   Evidence: PMID 15670717, 7946524, 9465114

4. HMR_1558, EC 1.14.21.6
   H+ + lathosterol + NADPH + O2 → 2 H2O + NADP+ + provitamin D3  (cytosol)
   Genes: SC5D
   Evidence: PMID 11731337, 7946524

Genes: DHCR24, SC5D, DHCR7